A KEGG organism pathway
Organism: Aeromonas media (Prokaryotes > Bacteria > other Gammaproteobacteria > Aeromonas)
The steps and any description are KEGG's general ones. This genome's genes are matched to them by orthology.
Only part of this genome's gene assignments is listed here.

Reaction sequence 1
(1) Pyruvate => (S)-2-Acetolactate. (S)-2-Acetolactate + CO2 <=> 2 Pyruvate (R00226, EC 2.2.1.6). Catalysed by acetolactate synthase I/III small subunit: B224_4453; acetolactate synthase II small subunit: B224_5207.
(2) (S)-2-Acetolactate <=> 3-Hydroxy-3-methyl-2-oxobutanoic acid (R05071, EC 1.1.1.86). Catalysed by ketol-acid reductoisomerase: B224_5262.
(3) 3-Hydroxy-3-methyl-2-oxobutanoic acid => (R)-2,3-Dihydroxy-3-methylbutanoate. (R)-2,3-Dihydroxy-3-methylbutanoate + NADP+ <=> 3-Hydroxy-3-methyl-2-oxobutanoic acid + NADPH + H+ (R04440, EC 1.1.1.86). Catalysed by ketol-acid reductoisomerase: B224_5262.
Alternative to steps 2-3: (S)-2-Acetolactate => (R)-2,3-Dihydroxy-3-methylbutanoate. (R)-2,3-Dihydroxy-3-methylbutanoate + NADP+ <=> (S)-2-Acetolactate + NADPH + H+ (R04439, EC 1.1.1.86). Catalysed by ketol-acid reductoisomerase: B224_5262.
(4) (R)-2,3-Dihydroxy-3-methylbutanoate => 3-Methyl-2-oxobutanoic acid. (R)-2,3-Dihydroxy-3-methylbutanoate <=> 3-Methyl-2-oxobutanoic acid + H2O (R04441, EC 4.2.1.9). Catalysed by dihydroxy-acid dehydratase: B224_5204.
(5) 3-Methyl-2-oxobutanoic acid <=> L-Valine. L-Valine + 2-Oxoglutarate <=> 3-Methyl-2-oxobutanoic acid + L-Glutamate (R01214, EC 2.6.1.42). Catalysed by branched-chain amino acid aminotransferase: B224_5206.
(6) New starting compound: 2-Oxobutanoate => (S)-2-Aceto-2-hydroxybutanoate. Pyruvate + 2-Oxobutanoate <=> (S)-2-Aceto-2-hydroxybutanoate + CO2 (R08648, EC 2.2.1.6). Catalysed by acetolactate synthase I/III small subunit: B224_4453; acetolactate synthase II small subunit: B224_5207.
(7) (S)-2-Aceto-2-hydroxybutanoate <=> (R)-3-Hydroxy-3-methyl-2-oxopentanoate (R05069, EC 1.1.1.86). Catalysed by ketol-acid reductoisomerase: B224_5262.
(8) (R)-3-Hydroxy-3-methyl-2-oxopentanoate => (R)-2,3-Dihydroxy-3-methylpentanoate. (R)-2,3-Dihydroxy-3-methylpentanoate + NADP+ <=> (R)-3-Hydroxy-3-methyl-2-oxopentanoate + NADPH + H+ (R05068, EC 1.1.1.86). Catalysed by ketol-acid reductoisomerase: B224_5262.
(9) (R)-2,3-Dihydroxy-3-methylpentanoate => (S)-3-Methyl-2-oxopentanoic acid. (R)-2,3-Dihydroxy-3-methylpentanoate <=> (S)-3-Methyl-2-oxopentanoic acid + H2O (R05070, EC 4.2.1.9). Catalysed by dihydroxy-acid dehydratase: B224_5204.
(10) (S)-3-Methyl-2-oxopentanoic acid <=> L-Isoleucine. L-Isoleucine + 2-Oxoglutarate <=> (S)-3-Methyl-2-oxopentanoic acid + L-Glutamate (R02199, EC 2.6.1.42). Catalysed by branched-chain amino acid aminotransferase: B224_5206.

Reaction sequence 2
(1) Oxaloacetate + Acetyl-CoA => Citrate. Citrate + CoA <=> Acetyl-CoA + H2O + Oxaloacetate (R00351, EC 2.3.3.1, 2.3.3.5). Catalysed by citrate synthase: B224_2705; 2-methylcitrate synthase: B224_2927.
(2) Citrate => Isocitrate. Citrate <=> cis-Aconitate + H2O (R01325, EC 4.2.1.3). Catalysed by aconitate hydratase 2 / 2-methylisocitrate dehydratase: B224_0132. Then: Isocitrate <=> cis-Aconitate + H2O (R01900, EC 4.2.1.3). Catalysed by aconitate hydratase 2 / 2-methylisocitrate dehydratase: B224_0132. Alternatively: Citrate <=> Isocitrate (R01324, EC 4.2.1.3). Catalysed by aconitate hydratase 2 / 2-methylisocitrate dehydratase: B224_0132.
(3) Isocitrate => 2-Oxoglutarate. Isocitrate + NADP+ <=> Oxalosuccinate + NADPH + H+ (R01899, EC 1.1.1.42). Catalysed by isocitrate dehydrogenase: B224_1276. Then: Oxalosuccinate <=> 2-Oxoglutarate + CO2 (R00268, EC 1.1.1.42). Catalysed by isocitrate dehydrogenase: B224_1276. Alternatively: Isocitrate + NADP+ <=> 2-Oxoglutarate + CO2 + NADPH + H+ (R00267, EC 1.1.1.42). Catalysed by isocitrate dehydrogenase: B224_1276. Alternatively: Isocitrate + NAD+ <=> 2-Oxoglutarate + CO2 + NADH + H+ (R00709, EC 1.1.1.41). Catalysed by isocitrate dehydrogenase (NAD+): B224_4096.

Reaction sequence 3
(1) L-Glutamate => N-Acetyl-L-glutamate. Acetyl-CoA + L-Glutamate <=> CoA + N-Acetyl-L-glutamate (R00259, EC 2.3.1.1). Catalysed by amino-acid N-acetyltransferase: B224_1549.
(2) N-Acetyl-L-glutamate => N-Acetyl-L-glutamate 5-phosphate. ATP + N-Acetyl-L-glutamate <=> ADP + N-Acetyl-L-glutamate 5-phosphate (R02649, EC 2.7.2.8). Catalysed by acetylglutamate kinase: B224_0327.
(3) N-Acetyl-L-glutamate 5-phosphate => N-Acetyl-L-glutamate 5-semialdehyde. N-Acetyl-L-glutamate 5-semialdehyde + Orthophosphate + NADP+ <=> N-Acetyl-L-glutamate 5-phosphate + NADPH + H+ (R03443, EC 1.2.1.38). Catalysed by N-acetyl-gamma-glutamyl-phosphate reductase: B224_0326.
(4) N-Acetyl-L-glutamate 5-semialdehyde => N-Acetylornithine. N-Acetylornithine + 2-Oxoglutarate <=> N-Acetyl-L-glutamate 5-semialdehyde + L-Glutamate (R02283, EC 2.6.1.11). Catalysed by acetylornithine/N-succinyldiaminopimelate aminotransferase: B224_1017.
(5) N-Acetylornithine => L-Ornithine. N-Acetylornithine + H2O <=> Acetate + L-Ornithine (R00669, EC 3.5.1.16). Catalysed by acetylornithine deacetylase: B224_0325.

Reaction sequence 4
(1) 3-Methyl-2-oxobutanoic acid + Acetyl-CoA => alpha-Isopropylmalate. alpha-Isopropylmalate + CoA <=> Acetyl-CoA + 3-Methyl-2-oxobutanoic acid + H2O (R01213, EC 2.3.3.13). Catalysed by 2-isopropylmalate synthase: B224_4462.
(2) alpha-Isopropylmalate => (2R,3S)-3-Isopropylmalate. alpha-Isopropylmalate <=> 2-Isopropylmaleate + H2O (R03968, EC 4.2.1.33). Catalysed by 3-isopropylmalate/(R)-2-methylmalate dehydratase large subunit: B224_4466; 3-isopropylmalate/(R)-2-methylmalate dehydratase small subunit: B224_4467. Then: (2R,3S)-3-Isopropylmalate <=> 2-Isopropylmaleate + H2O (R04001, EC 4.2.1.33). Catalysed by 3-isopropylmalate/(R)-2-methylmalate dehydratase large subunit: B224_4466; 3-isopropylmalate/(R)-2-methylmalate dehydratase small subunit: B224_4467.
(3) (2R,3S)-3-Isopropylmalate => 4-Methyl-2-oxopentanoate. (2R,3S)-3-Isopropylmalate + NAD+ <=> (2S)-2-Isopropyl-3-oxosuccinate + NADH + H+ (R04426, EC 1.1.1.85). Catalysed by 3-isopropylmalate dehydrogenase: B224_4464. Then: 4-Methyl-2-oxopentanoate + CO2 <=> (2S)-2-Isopropyl-3-oxosuccinate (R01652). Non-enzymatic.

Reaction sequence 5
(1) Pyruvate + Thiamin diphosphate => 2-(alpha-Hydroxyethyl)thiamine diphosphate. Pyruvate + Thiamin diphosphate <=> 2-(alpha-Hydroxyethyl)thiamine diphosphate + CO2 (R00014, EC 1.2.4.1, 2.2.1.6). Catalysed by pyruvate dehydrogenase E1 component: B224_0121; acetolactate synthase I/III small subunit: B224_4453; acetolactate synthase II small subunit: B224_5207.
(2) 2-(alpha-Hydroxyethyl)thiamine diphosphate + Enzyme N6-(lipoyl)lysine <=> [Dihydrolipoyllysine-residue acetyltransferase] S-acetyldihydrolipoyllysine + Thiamin diphosphate (R03270, EC 1.2.4.1). Catalysed by pyruvate dehydrogenase E1 component: B224_0121.
(3) [Dihydrolipoyllysine-residue acetyltransferase] S-acetyldihydrolipoyllysine => Acetyl-CoA + Enzyme N6-(dihydrolipoyl)lysine. Acetyl-CoA + Enzyme N6-(dihydrolipoyl)lysine <=> CoA + [Dihydrolipoyllysine-residue acetyltransferase] S-acetyldihydrolipoyllysine (R02569, EC 2.3.1.12). Catalysed by pyruvate dehydrogenase E2 component (dihydrolipoyllysine-residue acetyltransferase): B224_0122.
Alternative to steps 1-3: Pyruvate => Acetyl-CoA. Pyruvate + CoA + NAD+ <=> Acetyl-CoA + CO2 + NADH + H+ (R00209, EC 1.2.1.104). Catalysed by pyruvate dehydrogenase E1 component: B224_0121; dihydrolipoyl dehydrogenase: B224_0125; pyruvate dehydrogenase E2 component (dihydrolipoyllysine-residue acetyltransferase): B224_0122. Alternatively: 2 Reduced ferredoxin + Acetyl-CoA + CO2 + 2 H+ <=> 2 Oxidized ferredoxin + Pyruvate + CoA (R01196, EC 1.2.7.1). Catalysed by pyruvate-ferredoxin/flavodoxin oxidoreductase: B224_3690. Alternatively: Pyruvate + CoA + Oxidized flavodoxin <=> Acetyl-CoA + CO2 + Reduced flavodoxin (R10866, EC 1.2.8.1). Catalysed by pyruvate-ferredoxin/flavodoxin oxidoreductase: B224_3690.
(4) Enzyme N6-(dihydrolipoyl)lysine => Enzyme N6-(lipoyl)lysine. Enzyme N6-(dihydrolipoyl)lysine + NAD+ <=> Enzyme N6-(lipoyl)lysine + NADH + H+ (R07618, EC 1.8.1.4). Catalysed by dihydrolipoyl dehydrogenase: B224_0125.

Reaction sequence 6 (genes listed for only part of it)
(1) Pyruvate => (R)-2-Methylmalate. Reaction R07399.
(2) (R)-2-Methylmalate => 2-Methylmaleate. (R)-2-Methylmalate <=> 2-Methylmaleate + H2O (R03896, EC 4.2.1.35). Catalysed by 3-isopropylmalate/(R)-2-methylmalate dehydratase large subunit: B224_4466; 3-isopropylmalate/(R)-2-methylmalate dehydratase small subunit: B224_4467.
(3) 2-Methylmaleate => D-erythro-3-Methylmalate. 2-Methylmaleate + H2O <=> D-erythro-3-Methylmalate (R03898, EC 4.2.1.35). Catalysed by 3-isopropylmalate/(R)-2-methylmalate dehydratase large subunit: B224_4466; 3-isopropylmalate/(R)-2-methylmalate dehydratase small subunit: B224_4467.
(4) D-erythro-3-Methylmalate => 2-Oxobutanoate. 2-Oxobutanoate + CO2 + NADH + H+ <=> D-erythro-3-Methylmalate + NAD+ (R00994, EC 1.1.1.85). Catalysed by 3-isopropylmalate dehydrogenase: B224_4464.

Further reactions
L-Aspartate => 4-Phospho-L-aspartate. ATP + L-Aspartate <=> ADP + 4-Phospho-L-aspartate (R00480, EC 2.7.2.4). Catalysed by aspartate kinase: B224_1547, B224_4714.
2-Oxoglutarate <=> L-Glutamate. L-Alanine + 2-Oxoglutarate <=> Pyruvate + L-Glutamate (R00258, EC 2.6.1.2). Catalysed by alanine-synthesizing transaminase: B224_1468.
Links 2-Oxoglutarate + L-Phenylalanine and L-Glutamate + Phenylpyruvate. L-Phenylalanine + 2-Oxoglutarate <=> Phenylpyruvate + L-Glutamate (R00694, EC 2.6.1.1). Catalysed by aspartate aminotransferase: B224_3173.
Links 2-Oxoglutarate + L-Tyrosine and L-Glutamate + 3-(4-Hydroxyphenyl)pyruvate. L-Tyrosine + 2-Oxoglutarate <=> 3-(4-Hydroxyphenyl)pyruvate + L-Glutamate (R00734, EC 2.6.1.1). Catalysed by aspartate aminotransferase: B224_3173.
2-Oxoglutarate => Succinyl-CoA. 2-Oxoglutarate + CoA + NAD+ <=> Succinyl-CoA + CO2 + NADH + H+ (R08549, EC 1.2.1.105). Catalysed by 2-oxoglutarate dehydrogenase E1 component: B224_2698; dihydrolipoyl dehydrogenase: B224_0125; 2-oxoglutarate dehydrogenase E2 component (dihydrolipoamide succinyltransferase): B224_2695.
2-Oxoadipate => Glutaryl-CoA. 2-Oxoadipate + CoA + NAD+ <=> Glutaryl-CoA + CO2 + NADH + H+ (R01933, EC 1.2.1.-). Catalysed by dihydrolipoyl dehydrogenase: B224_0125; 2-oxoglutarate dehydrogenase E2 component (dihydrolipoamide succinyltransferase): B224_2695.
2-Oxoadipate <=> L-2-Aminoadipate. L-2-Aminoadipate + 2-Oxoglutarate <=> 2-Oxoadipate + L-Glutamate (R01939, EC 2.6.1.39). Catalysed by 2-aminoadipate transaminase: B224_0613.
3-Methyl-2-oxobutanoic acid => 2-Methylpropanoyl-CoA. 3-Methyl-2-oxobutanoic acid + CoA + NAD+ <=> 2-Methylpropanoyl-CoA + CO2 + NADH + H+ (R01210, EC 1.2.1.25). Catalysed by 2-oxoisovalerate dehydrogenase E1 component subunit alpha: B224_3292; 2-oxoisovalerate dehydrogenase E1 component subunit beta: B224_3291; dihydrolipoyl dehydrogenase: B224_0125; 2-oxoisovalerate dehydrogenase E2 component (dihydrolipoyl transacylase): B224_3290.
2-Oxobutanoate <=> (S)-2-Aminobutanoate. (S)-2-Aminobutanoate + 2-Oxoglutarate <=> 2-Oxobutanoate + L-Glutamate (R10991, EC 2.6.1.42). Catalysed by branched-chain amino acid aminotransferase: B224_5206.
(S)-3-Methyl-2-oxopentanoic acid => (S)-2-Methylbutanoyl-CoA. (S)-3-Methyl-2-oxopentanoic acid + CoA + NAD+ <=> (S)-2-Methylbutanoyl-CoA + CO2 + NADH + H+ (R03171, EC 1.2.1.25). Catalysed by 2-oxoisovalerate dehydrogenase E1 component subunit alpha: B224_3292; 2-oxoisovalerate dehydrogenase E1 component subunit beta: B224_3291; dihydrolipoyl dehydrogenase: B224_0125; 2-oxoisovalerate dehydrogenase E2 component (dihydrolipoyl transacylase): B224_3290.
Oxaloacetate <=> L-Aspartate. L-Aspartate + 2-Oxoglutarate <=> Oxaloacetate + L-Glutamate (R00355, EC 2.6.1.1). Catalysed by aspartate aminotransferase: B224_3173.
alpha-Isopropylmalate => (2R,3S)-3-Isopropylmalate. (2R,3S)-3-Isopropylmalate <=> alpha-Isopropylmalate (R10170, EC 4.2.1.33). Catalysed by 3-isopropylmalate/(R)-2-methylmalate dehydratase large subunit: B224_4466; 3-isopropylmalate/(R)-2-methylmalate dehydratase small subunit: B224_4467.
(2R,3S)-3-Isopropylmalate => 4-Methyl-2-oxopentanoate. (2R,3S)-3-Isopropylmalate + NAD+ <=> 4-Methyl-2-oxopentanoate + CO2 + NADH + H+ (R10052, EC 1.1.1.85). Catalysed by 3-isopropylmalate dehydrogenase: B224_4464.
4-Methyl-2-oxopentanoate <=> L-Leucine. L-Leucine + 2-Oxoglutarate <=> 4-Methyl-2-oxopentanoate + L-Glutamate (R01090, EC 2.6.1.42). Catalysed by branched-chain amino acid aminotransferase: B224_5206.
4-Methyl-2-oxopentanoate => 3-Methylbutanoyl-CoA. 4-Methyl-2-oxopentanoate + CoA + NAD+ <=> 3-Methylbutanoyl-CoA + CO2 + NADH + H+ (R01651, EC 1.2.1.25). Catalysed by 2-oxoisovalerate dehydrogenase E1 component subunit alpha: B224_3292; 2-oxoisovalerate dehydrogenase E1 component subunit beta: B224_3291; dihydrolipoyl dehydrogenase: B224_0125; 2-oxoisovalerate dehydrogenase E2 component (dihydrolipoyl transacylase): B224_3290.
L-Alanine <=> Pyruvate. L-Alanine + Glyoxylate <=> Pyruvate + Glycine (R00369, EC 2.6.1.-). Catalysed by 2-aminoadipate transaminase: B224_0613.
2-(2'-Methylthio)ethylmalic acid <=> 3-(2'-Methylthio)ethylmalic acid (R08620, EC 4.2.1.170). Catalysed by 3-isopropylmalate/(R)-2-methylmalate dehydratase large subunit: B224_4466.
Links 2-Oxo-5-methylthiopentanoic acid and Homomethionine. 2-Oxo-5-methylthiopentanoic acid + L-Amino acid <=> Homomethionine + 2-Oxo acid (R08622, EC 2.6.1.-). Catalysed by branched-chain amino acid aminotransferase: B224_5206.
2-(3'-Methylthio)propylmalic acid <=> 3-(3'-Methylthio)propylmalic acid (R08624, EC 4.2.1.170). Catalysed by 3-isopropylmalate/(R)-2-methylmalate dehydratase large subunit: B224_4466.
Links 2-Oxo-6-methylthiohexanoic acid and Dihomomethionine. 2-Oxo-6-methylthiohexanoic acid + L-Amino acid <=> Dihomomethionine + 2-Oxo acid (R08626, EC 2.6.1.-). Catalysed by branched-chain amino acid aminotransferase: B224_5206.
2-(4'-Methylthio)butylmalic acid <=> 3-(4'-Methylthio)butylmalic acid (R08628, EC 4.2.1.170). Catalysed by 3-isopropylmalate/(R)-2-methylmalate dehydratase large subunit: B224_4466.
2-(5'-Methylthio)pentylmalic acid <=> 3-(5'-Methylthio)pentylmalic acid (R08634, EC 4.2.1.170). Catalysed by 3-isopropylmalate/(R)-2-methylmalate dehydratase large subunit: B224_4466.
2-(6'-Methylthio)hexylmalic acid <=> 3-(6'-Methylthio)hexylmalic acid (R08641, EC 4.2.1.170). Catalysed by 3-isopropylmalate/(R)-2-methylmalate dehydratase large subunit: B224_4466.
2-(7'-Methylthio)heptylmalic acid <=> 3-(7'-Methylthio)heptylmalic acid (R08645, EC 4.2.1.170). Catalysed by 3-isopropylmalate/(R)-2-methylmalate dehydratase large subunit: B224_4466.

The pathway described above: 2-Oxocarboxylic acid metabolism - Aeromonas media
KEGG pathway amed01210
Class: Pathway map

2-Oxocarboxylic acids, also called 2-oxo acids and alpha-keto acids, are the most elementary set of metabolites that includes pyruvate (2-oxopropanoate), 2-oxobutanoate, oxaloacetate (2-oxosuccinate) and 2-oxoglutarate. This diagram illustrates the architecture of chain extension and modification reaction modules for 2-oxocarboxylic acids. The chain extension module RM001 is a tricarboxylic pathway where acetyl-CoA derived carbon is used to extend the chain length by one. The chain modification modules RM002 (including RM032) and RM033, together with a reductive amination step (RC00006 or RC00036), generate basic and branched-chain amino acids, respectively. The modification module RM030 is used in the biosynthesis of glucosinolates, a class of plant secondary metabolites, for conversion to oxime followed by addition of thio-glucose moiety. Furthermore, the chain extension from 2-oxoadipate to 2-oxosuberate is followed by coenzyme B biosynthesis in methonogenic archaea.

Modules complete in this genome
Valine/isoleucine biosynthesis, pyruvate => valine / 2-oxobutanoate => isoleucine (M00019)
Ornithine biosynthesis, glutamate => ornithine (M00028)
Citrate cycle, first carbon oxidation, oxaloacetate => 2-oxoglutarate (M00010)
Citrate cycle, second carbon oxidation, 2-oxoglutarate => oxaloacetate (M00011)
Leucine biosynthesis, 2-oxoisovalerate => 2-oxoisocaproate (M00432)
Pyruvate oxidation, pyruvate => acetyl-CoA (M00307)
